Glycolysis / Gluconeogenesis in Cellulosilyticum lentocellum DSM 5427
Subsystem of Cellulosilyticum lentocellum DSM 5427 (cgj-tang/MAMBO_MCMC_run), a genome-scale metabolic model of Cellulosilyticum lentocellum DSM 5427. It holds 24 reactions and 31 genes.
The model file names no subsystems; reactions are grouped by the subsystem or pathway that their identifiers have in BiGG, VMH, KEGG or MetaCyc, so a group may be only a fragment of its pathway.

1. 6-phospho-beta-glucosidase, EC 3.2.1.86
   Water + Salicin 6-phosphate => 2-(Hydroxymethyl)phenol + D-Glucose 6-phosphate  (cytosol)
   Genes: g.2732.peg.703

2. glucose-6-phosphate isomerase, EC 5.3.1.9
   D-Glucose 6-phosphate <=> D-Fructose 6-phosphate  (cytosol)
   Genes: g.2732.peg.2693

3. beta-D-Glucose 6-phosphate ketol-isomerase, EC 5.3.1.9
   beta-D-glucose 6-phosphate <=> D-Fructose 6-phosphate  (cytosol)
   Genes: g.2732.peg.2693

4. phosphofructokinase, EC 2.7.1.11
   ATP + D-Fructose 6-phosphate => ADP + D-Fructose 1,6-bisphosphate + proton  (cytosol)
   Genes: g.2732.peg.3726 or g.2732.peg.3715

5. fructose-bisphosphate aldolase, EC 4.1.2.13
   D-Fructose 1,6-bisphosphate <=> Dihydroxyacetone phosphate + Glyceraldehyde 3-phosphate  (cytosol)
   Genes: g.2732.peg.3359

6. triose-phosphate isomerase, EC 5.3.1.1
   Dihydroxyacetone phosphate <=> Glyceraldehyde 3-phosphate  (cytosol)
   Genes: g.2732.peg.1385

7. glyceraldehyde-3-phosphate dehydrogenase (NADP+) irreversible
   Glyceraldehyde 3-phosphate + Water + Nicotinamide adenine dinucleotide phosphate => 3-Phospho-D-glycerate + 2 proton + Nicotinamide adenine dinucleotide phosphate - reduced  (cytosol)
   Genes: g.2732.peg.588

8. phosphoglycerate kinase, EC 2.7.2.3
   3-Phospho-D-glycerate + ATP <=> 3-Phospho-D-glyceroyl phosphate + ADP  (cytosol)
   Genes: g.2732.peg.1481

9. glyceraldehyde-3-phosphate dehydrogenase, EC 1.2.1.12
   Glyceraldehyde 3-phosphate + Nicotinamide adenine dinucleotide + hydrogenphosphate <=> 3-Phospho-D-glyceroyl phosphate + proton + Nicotinamide adenine dinucleotide - reduced  (cytosol)
   Genes: g.2732.peg.1122

10. phosphoglycerate mutase, EC 5.4.2.1
   D-Glycerate 2-phosphate <=> 3-Phospho-D-glycerate  (cytosol)
   Genes: g.2732.peg.1678

11. fructose-bisphosphatase, EC 3.1.3.11
   D-Fructose 1,6-bisphosphate + Water => D-Fructose 6-phosphate + hydrogenphosphate  (cytosol)
   Genes: g.2732.peg.3510 or g.2732.peg.2235

12. Arbutin 6-phosphate glucohydrolase, EC 3.2.1.86
   Arbutin 6-phosphate + Water => beta-D-glucose 6-phosphate + Hydroquinone  (cytosol)
   Genes: g.2732.peg.703 or g.2732.peg.703

13. enolase, EC 4.2.1.11
   D-Glycerate 2-phosphate <=> Water + Phosphoenolpyruvate  (cytosol)
   Genes: g.2732.peg.1836

14. pyruvate kinase, EC 3.4.2.1
   ADP + proton + Phosphoenolpyruvate => ATP + pyruvate  (cytosol)
   Genes: g.2732.peg.3686 or g.2732.peg.890 or g.2732.peg.2154

15. L-lactate dehydrogenase, EC 1.1.1.27
   (S)-lactate + Nicotinamide adenine dinucleotide <=> proton + Nicotinamide adenine dinucleotide - reduced + pyruvate  (cytosol)
   Genes: g.2732.peg.3388 or g.2732.peg.3388

16. phosphoenolpyruvate synthase, EC 2.7.9.2
   ATP + Water + pyruvate => AMP + 2 proton + Phosphoenolpyruvate + hydrogenphosphate  (cytosol)
   Genes: g.2732.peg.2179

17. aldose 1-epimerase (glucose), reversible, EC 5.1.3.3
   beta D-glucose <=> D-glucose  (cytosol)
   Genes: g.2732.peg.2934 or g.2732.peg.2508 or g.2732.peg.1281

18. hexokinase (D-glucose:ATP), EC 1.1.1.35
   ATP + D-glucose => ADP + D-Glucose 6-phosphate + proton  (cytosol)
   Genes: g.2732.peg.3880

19. glycogen synthase (ADPGlc), EC 2.4.1.21
   ADP alpha-D-glucoside(2-) => ADP + Glycogen + proton  (cytosol)
   Genes: g.2732.peg.1610 or g.2732.peg.2565

20. glycogen phosphorylase
   Glycogen + hydrogenphosphate => D-Glucose 1-phosphate  (cytosol)
   Genes: g.2732.peg.1363 or g.2732.peg.3931

21. glucose-1-phosphate adenylyltransferase, EC 2.7.7.27
   ATP + D-Glucose 1-phosphate + proton => ADP alpha-D-glucoside(2-) + Diphosphate  (cytosol)
   Genes: g.2732.peg.1489 and g.2732.peg.1118

22. ATPD-glucose 6-phosphotransferase, EC 2.7.1.1
   ATP + beta D-glucose => ADP + beta-D-glucose 6-phosphate + proton  (cytosol)
   Genes: g.2732.peg.3880

23. Phosphoenolpyruvate carboxykinase (GTP), EC 4.1.1.32
   GTP + Oxaloacetate => carbon dioxide + GDP + Phosphoenolpyruvate  (cytosol)
   Genes: g.2732.peg.1057

24. D-Glyceraldehyde:NAD+ oxidoreductase Glycerolipid metabolism EC:1.2.1.3
   D-Glyceraldehyde + Water + Nicotinamide adenine dinucleotide <=> D-glycerate + 2 proton + Nicotinamide adenine dinucleotide - reduced  (cytosol)
   Genes: g.2732.peg.1803 or g.2732.peg.2924